One subsystem of Stanieria-Cyanosphaera (paromita98/RECONSTRUCTION-OF-GENOME-SCALE-METABOLIC-MODEL), a genome-scale metabolic model of Stanieria cyanosphaera: 11 reactions and 7 genes.

1. 1-(5-phospho-D-ribosyl)-ATP:diphosphate phospho-alpha-D-ribosyl-transferase, EC 2.4.2.17
   ATP + PRPP -> PPi + H+ + Phosphoribosyl-ATP  (cytosol)
   KEGG R01071; MetaNetX MNXR96132

2. Phosphoribosyl-ATP pyrophosphohydrolase, EC 3.6.1.31
   H2O + Phosphoribosyl-ATP -> PPi + 2 H+ + Phosphoribosyl-AMP  (cytosol)
   Genes: NC_019748_1_2684531_2685130
   KEGG R04035; MetaNetX MNXR103155

3. 1-(5-phospho-D-ribosyl)-AMP 1,6-hydrolase, EC 3.5.4.19
   H2O + Phosphoribosyl-AMP <-> phosphoribosylformiminoaicar-phosphate  (cytosol)
   KEGG R04037; MetaNetX MNXR103154

4. N-(5'-Phospho-D-ribosylformimino)-5-amino-1- (5''-phospho-D-ribosyl)-4-imidazolecarboxamide ketol-isomerase, EC 5.3.1.16
   H+ + phosphoribosylformiminoaicar-phosphate <-> phosphoribulosylformimino-AICAR-phosphate  (cytosol)
   Genes: NC_019748_1_1152130_1152900
   KEGG R04640; MetaNetX MNXR103169

5. Imidazole-glycerol-3-phosphate synthase, EC 4.3.2.10
   2 H+ + L-Glutamate + D-erythro-imidazol-glycerol-phosphate + AICAR <-> L-Glutamine + phosphoribulosylformimino-AICAR-phosphate  (cytosol)
   Genes: NC_019748_1_1165587_1164826 and NC_019748_1_3647630_3648250
   KEGG R04558; MetaNetX MNXR100811

6. L-Histidinol-phosphate phosphohydrolase, EC 3.1.3.15
   H2O + L-histidinol-phosphate -> Phosphate + L-Histidinol  (cytosol)
   KEGG R03013; MetaNetX MNXR100642

7. L-Histidinol:NAD+ oxidoreductase, EC 1.1.1.23
   H2O + 2 NAD + L-Histidinol -> 3 H+ + 2 NADH + L-Histidine  (cytosol)
   Genes: NC_019748_1_1637505_1636312
   KEGG R01158; MetaNetX MNXR100587

8. L-Histidinol:NAD+ oxidoreductase, EC 1.1.1.23
   NAD + L-Histidinol <-> H+ + NADH + L-Histidinal  (cytosol)
   Genes: NC_019748_1_1637505_1636312
   KEGG R03012; MetaNetX MNXR107887

9. L-Histidinal:NAD+ oxidoreductase, EC 1.1.1.23
   H2O + NAD + L-Histidinal -> 2 H+ + NADH + L-Histidine  (cytosol)
   Genes: NC_019748_1_1637505_1636312
   KEGG R01163; MetaNetX MNXR106847

10. 5-Amino-2-oxopentanoate:2-oxoglutarate aminotransferase, EC 2.6.1.9
   2-Oxoglutarate + L-histidinol-phosphate <-> L-Glutamate + imidazole acetol-phosphate  (cytosol)
   Genes: NC_019748_1_2382539_2383582
   KEGG R03243; MetaNetX MNXR95852

11. D-erythro-1-(Imidazol-4-yl)glycerol 3-phosphate hydro-lyase, EC 4.2.1.19
   D-erythro-imidazol-glycerol-phosphate -> H2O + imidazole acetol-phosphate  (cytosol)
   Genes: NC_019748_1_4343630_4343043
   KEGG R03457; MetaNetX MNXR100813

Subsystem: L-histidine biosynthesis